Reactions with no subsystem in Adlercreutzia equolifaciens DSM 19450
Subsystem of AGORA 1.03 Adlercreutzia equolifaciens DSM 19450, a genome-scale metabolic model of Adlercreutzia equolifaciens DSM 19450. It holds 14 reactions and 59 genes.

- ADP [cytosol] + 4 proton [extracellular space] + hydrogenphosphate [cytosol] → ATP [cytosol] + Water [cytosol] + 3 proton [cytosol]. ATP synthase (four protons for one ATP), encoded by g.210980.CDS.697 and g.210980.CDS.121 and g.210980.CDS.154 and unknown gene and g.210980.CDS.699 and g.210980.CDS.774 and g.210980.CDS.925 and g.210980.CDS.311 and g.210980.CDS.783.
- 2 proton [cytosol] + 0.5 O2 [cytosol] + Ubiquinol-8 [cytosol] → Water [cytosol] + 2 proton [extracellular space] + Ubiquinone-8 [cytosol]. cytochrome oxidase bd (ubiquinol-8: 2 protons), encoded by g.210980.CDS.1822 and g.210980.CDS.1491.
- Formate [cytosol] + 3 proton [cytosol] + Ubiquinone-8 [cytosol] → carbon dioxide [cytosol] + 2 proton [extracellular space] + Ubiquinol-8 [cytosol]. formate dehydrogenase (quinone-8: 2 protons) (EC 1.2.2.1), encoded by unknown gene and g.210980.CDS.549 and unknown genes.
- Hydrogen [cytosol] + 2 proton [cytosol] + Ubiquinone-8 [cytosol] → 2 proton [extracellular space] + Ubiquinol-8 [cytosol]. hydrogenase (ubiquinone-8: 2 protons), encoded by g.210980.CDS.1822 and unknown gene and g.210980.CDS.567 and g.210980.CDS.125 and g.210980.CDS.125 and unknown gene and g.210980.CDS.271 and g.210980.CDS.125 and unknown gene and g.210980.CDS.68.
- proton + Nicotinamide adenine dinucleotide - reduced + Ubiquinone-8 → Nicotinamide adenine dinucleotide + Ubiquinol-8 in the cytosol. NADH dehydrogenase (ubiquinone-8 ), encoded by g.210980.CDS.1709.
- 6 Ferricytochrome c + 2 Water + Ammonium ⇌ 6 Ferrocytochrome C + 8 proton + Nitrite in the cytosol. Cytochrome c nitrite reductase, encoded by g.210980.CDS.61 or g.210980.CDS.837 or g.210980.CDS.2285.
- 2 proton [cytosol] + Menaquinol 8 [cytosol] + 0.5 O2 [cytosol] → Water [cytosol] + 2 proton [extracellular space] + Menaquinone 8 [cytosol]. cytochrome oxidase bd (menaquinol-8: 2 protons), encoded by g.210980.CDS.1822 or g.210980.CDS.1491.
- proton + Menaquinone 8 + Nicotinamide adenine dinucleotide - reduced → Menaquinol 8 + Nicotinamide adenine dinucleotide in the cytosol. NADH dehydrogenase (menaquinone-8 & 0 protons), encoded by g.210980.CDS.1709.
- Dimethyl sulfoxide + Menaquinol 8 → Dimethyl sulfide + Water + Menaquinone 8 in the cytosol. Dimethyl sulfoxide reductase (Menaquinol 8), encoded by (g.210980.CDS.132 or g.210980.CDS.2175 or g.210980.CDS.1715 or g.210980.CDS.987 or g.210980.CDS.1082 or g.210980.CDS.1313 or g.210980.CDS.2295 or g.210980.CDS.875 or g.210980.CDS.381 or g.210980.CDS.655 or g.210980.CDS.147 or g.210980.CDS.630 or g.210980.CDS.1892 or g.210980.CDS.981 or g.210980.CDS.646 or g.210980.CDS.2323) and (g.210980.CDS.636 or g.210980.CDS.1875 or g.210980.CDS.119 or g.210980.CDS.305 or g.210980.CDS.1533 or g.210980.CDS.2170 or g.210980.CDS.2206 or g.210980.CDS.2269 or g.210980.CDS.1346 or g.210980.CDS.214 or g.210980.CDS.617 or g.210980.CDS.2255 or g.210980.CDS.1450 or g.210980.CDS.2239 or g.210980.CDS.712) and (g.210980.CDS.1510 or g.210980.CDS.352 or g.210980.CDS.904 or g.210980.CDS.1798 or g.210980.CDS.1114 or g.210980.CDS.1413 or g.210980.CDS.920 or g.210980.CDS.180 or g.210980.CDS.967).
- 0.0030965 10-Formyltetrahydrofolate + 0.0030965 2-Demethylmenaquinone 8 + 0.0030965 5-Methyltetrahydrofolate + 0.0030965 acyl carrier protein + 0.025011 Peptidoglycan polymer (n subunits) + 0.0030965 Adenosylcobalamin + 0.42793 L-alanine + 0.0030965 S-Adenosyl-L-methionine + 0.2467 L-argininium(1+) + 0.20083 L-asparagine + 0.20083 L-aspartate(1-) + 40.1102 ATP + 0.0030965 calcium(2+) + 0.0030965 Chloride + 0.010648 cardiolipin (tetraoctadecanoyl, n-C18:0) + 0.010648 cardiolipin (14-methyl-hexadecanoyl, anteiso-C17) + 0.010648 cardiolipin (15-methyl-hexadecanoyl, iso-C17) + 0.0030965 Coenzyme A + 0.0030965 Co2+ + 0.025011 core oligosaccharide lipid A + 0.084104 CTP + 0.0030965 Cu2+ + 0.076146 L-cysteine + 0.011707 dATP + 0.02033 dCTP + 0.02033 dGTP + DNA replication + 0.011707 dTTP + 0.0030965 Flavin adenine dinucleotide oxidized + 0.0030965 Fe2+ + 0.0030965 Fe3+ + 0.21909 L-glutamine + 0.21909 L-glutamate(1-) + 0.50987 Glycine + 0.0030965 Reduced glutathione + 0.13541 GTP + 35.5403 Water + 0.079264 L-histidine + 0.2418 L-isoleucine + 0.0030965 potassium + 0.37539 L-leucine + 0.28544 L-lysinium(1+) + 0.1278 L-methionine + 0.0030965 magnesium + 0.0030965 Mn2+ + 0.0030965 Menaquinone 8 + 0.0030965 Nicotinamide adenine dinucleotide + 0.0030965 Nicotinamide adenine dinucleotide phosphate + 0.010648 phosphatidylethanolamine (dioctadecanoyl, n-C18:0) + 0.010648 Phosphatidylethanolamine (14-methyl-hexadecanoyl, anteiso-C17) + 0.010648 Phosphatidylethanolamine (15-methyl-hexadecanoyl, iso-C17) + 0.010648 Phosphatidylglycerol (dioctadecanoyl, n-C18:0) + 0.010648 Phosphatidylglycerol (14-methyl-hexadecanoyl, anteiso-C17) + 0.010648 Phosphatidylglycerol (15-methyl-hexadecanoyl, iso-C17) + 0.15452 L-phenylalanine + 0.0030965 Protoheme + 0.18435 L-proline + Protein biosynthesis + 0.0030965 Putrescine + 0.0030965 Pyridoxal 5-phosphate + 0.0030965 Ubiquinone-8 + 0.0030965 Riboflavin + RNA transcription + 0.17946 L-serine + 0.0030965 Siroheme + 0.0030965 sulfate + 0.0030965 Spermidine + 0.0030965 5,6,7,8-Tetrahydrofolate + 0.0030965 Thiamine diphosphate + 0.21107 L-threonine + 0.047202 L-tryptophan + 0.12068 L-tyrosine + 0.025011 Undecaprenyl diphosphate + 0.090832 UTP + 0.35223 L-valine + 0.0030965 Zinc → 0.025011 Peptidoglycan polymer (n-1 subunits) + 40 ADP + 0.0030965 apoprotein + Produced biomass + 0.0030965 Cobinamide + 0.0030965 5,6-Dimethylbenzimidazole + 40 proton + 39.9969 hydrogenphosphate + 0.48459 Diphosphate in the cytosol. biomass456, no gene assigned.
- proton + Menaquinol 8 + Trimethylamine N-oxide → Water + Menaquinone 8 + trimethylamine in the cytosol. Trimethylamine N-oxide reductase (menaquinol 8), encoded by (g.210980.CDS.132 or g.210980.CDS.2175 or g.210980.CDS.1715 or g.210980.CDS.987 or g.210980.CDS.1082 or g.210980.CDS.1313 or g.210980.CDS.2295 or g.210980.CDS.875 or g.210980.CDS.381 or g.210980.CDS.655 or g.210980.CDS.147 or g.210980.CDS.630 or g.210980.CDS.1892 or g.210980.CDS.981 or g.210980.CDS.646 or g.210980.CDS.2323) and (g.210980.CDS.636 or g.210980.CDS.1875 or g.210980.CDS.119 or g.210980.CDS.305 or g.210980.CDS.1533 or g.210980.CDS.2170 or g.210980.CDS.2206 or g.210980.CDS.2269 or g.210980.CDS.1346 or g.210980.CDS.214 or g.210980.CDS.617 or g.210980.CDS.2255 or g.210980.CDS.1450 or g.210980.CDS.2239 or g.210980.CDS.712) and (g.210980.CDS.1510 or g.210980.CDS.352 or g.210980.CDS.904 or g.210980.CDS.1798 or g.210980.CDS.1114 or g.210980.CDS.1413 or g.210980.CDS.920 or g.210980.CDS.180 or g.210980.CDS.967).
- 2-Demethylmenaquinol 8 + Dimethyl sulfoxide → 2-Demethylmenaquinone 8 + Dimethyl sulfide + Water in the cytosol. Dimethyl sulfoxide reductase (Demethylmenaquinol 8), encoded by (g.210980.CDS.132 or g.210980.CDS.2175 or g.210980.CDS.1715 or g.210980.CDS.987 or g.210980.CDS.1082 or g.210980.CDS.1313 or g.210980.CDS.2295 or g.210980.CDS.875 or g.210980.CDS.381 or g.210980.CDS.655 or g.210980.CDS.147 or g.210980.CDS.630 or g.210980.CDS.1892 or g.210980.CDS.981 or g.210980.CDS.646 or g.210980.CDS.2323) and (g.210980.CDS.636 or g.210980.CDS.1875 or g.210980.CDS.119 or g.210980.CDS.305 or g.210980.CDS.1533 or g.210980.CDS.2170 or g.210980.CDS.2206 or g.210980.CDS.2269 or g.210980.CDS.1346 or g.210980.CDS.214 or g.210980.CDS.617 or g.210980.CDS.2255 or g.210980.CDS.1450 or g.210980.CDS.2239 or g.210980.CDS.712) and (g.210980.CDS.1510 or g.210980.CDS.352 or g.210980.CDS.904 or g.210980.CDS.1798 or g.210980.CDS.1114 or g.210980.CDS.1413 or g.210980.CDS.920 or g.210980.CDS.180 or g.210980.CDS.967).
- 2-Demethylmenaquinone 8 + proton + Nicotinamide adenine dinucleotide - reduced → 2-Demethylmenaquinol 8 + Nicotinamide adenine dinucleotide in the cytosol. NADH dehydrogenase (demethylmenaquinone-8 & 0 protons), encoded by g.210980.CDS.1709.
- 2-Demethylmenaquinol 8 + proton + Trimethylamine N-oxide → 2-Demethylmenaquinone 8 + Water + trimethylamine in the cytosol. Trimethylamine N-oxide reductase (demethylmenaquinol 8), encoded by (g.210980.CDS.132 or g.210980.CDS.2175 or g.210980.CDS.1715 or g.210980.CDS.987 or g.210980.CDS.1082 or g.210980.CDS.1313 or g.210980.CDS.2295 or g.210980.CDS.875 or g.210980.CDS.381 or g.210980.CDS.655 or g.210980.CDS.147 or g.210980.CDS.630 or g.210980.CDS.1892 or g.210980.CDS.981 or g.210980.CDS.646 or g.210980.CDS.2323) and (g.210980.CDS.636 or g.210980.CDS.1875 or g.210980.CDS.119 or g.210980.CDS.305 or g.210980.CDS.1533 or g.210980.CDS.2170 or g.210980.CDS.2206 or g.210980.CDS.2269 or g.210980.CDS.1346 or g.210980.CDS.214 or g.210980.CDS.617 or g.210980.CDS.2255 or g.210980.CDS.1450 or g.210980.CDS.2239 or g.210980.CDS.712) and (g.210980.CDS.1510 or g.210980.CDS.352 or g.210980.CDS.904 or g.210980.CDS.1798 or g.210980.CDS.1114 or g.210980.CDS.1413 or g.210980.CDS.920 or g.210980.CDS.180 or g.210980.CDS.967).